Lactobacillus rhamnosus strain 4B15 (Tjmoutinho/Lactobacillus): Reactions with no subsystem (part 1 of 2)
Organism: Lacticaseibacillus rhamnosus
300 reactions and 228 genes.

- H2O + N-Acyl-L-aspartate <=> L-Aspartate + Carboxylic acid in the cytosol. N-Acyl-L-aspartate amidohydrolase (EC 3.5.1.15), encoded by 47715_._288_._peg_._1668.
- H2O + gly-asp-L <=> Glycine + L-Aspartate in the cytosol. aminopeptidase (EC 3.4.13.18), encoded by (47715_._288_._peg_._352 or 47715_._288_._peg_._353) or (47715_._288_._peg_._1094 or 47715_._288_._peg_._2790).
- H2O + Gly-Phe <=> Glycine + L-Phenylalanine in the cytosol. Gly-Phe aminopeptidase (EC 3.4.11.2), encoded by (47715_._288_._peg_._352 or 47715_._288_._peg_._353) or (47715_._288_._peg_._1094 or 47715_._288_._peg_._2790).
- H2O + L-alanylglycine <=> Glycine + L-Alanine in the cytosol. aminopeptidase (EC 3.4.13.18), encoded by (47715_._288_._peg_._352 or 47715_._288_._peg_._353) or (47715_._288_._peg_._1094 or 47715_._288_._peg_._2790).
- H2O + Gly-Tyr <=> Glycine + L-Tyrosine in the cytosol. Gly-Try aminopeptidase (EC 3.4.11.2), encoded by (47715_._288_._peg_._352 or 47715_._288_._peg_._353) or (47715_._288_._peg_._1094 or 47715_._288_._peg_._2790).
- H2O + Gly-Gln <=> Glycine + L-Glutamine in the cytosol. aminopeptidase (EC 3.4.13.18), encoded by (47715_._288_._peg_._352 or 47715_._288_._peg_._353) or (47715_._288_._peg_._1094 or 47715_._288_._peg_._2790).
- H2O + Gly-Cys <=> Glycine + L-Cysteine in the cytosol. Gly-Cys aminopeptidase (EC 3.4.11.2), encoded by (47715_._288_._peg_._352 or 47715_._288_._peg_._353) or (47715_._288_._peg_._1094 or 47715_._288_._peg_._2790).
- H2O + gly-glu-L <=> L-Glutamate + Glycine in the cytosol. methionyl aminopeptidase, encoded by (47715_._288_._peg_._352 or 47715_._288_._peg_._353) or (47715_._288_._peg_._1094 or 47715_._288_._peg_._2790).
- ATP + L-Glutamate + 10-Formyltetrahydrofolate => ADP + Phosphate + H+ + 10-Formyl-THF-L-glutamate in the cytosol. 10-Formyltetrahydrofolate:L-glutamate ligase (ADP-forming) (EC 6.3.2.12, 6.3.2.17), encoded by 47715_._288_._peg_._122 and 47715_._288_._peg_._122.
- H2O + ala-L-glu-L <=> L-Glutamate + L-Alanine in the cytosol. methionyl aminopeptidase, encoded by (47715_._288_._peg_._352 or 47715_._288_._peg_._353) or (47715_._288_._peg_._1094 or 47715_._288_._peg_._2790).
- 2-Oxoglutarate + 4-Hydroxy-L-glutamate <=> L-Glutamate + 4-Hydroxy-2-oxoglutarate in the cytosol. 4-Hydroxy-L-glutamate:2-oxoglutarate aminotransferase (EC 2.6.1.23), encoded by 47715_._288_._peg_._1095 or 47715_._288_._peg_._3000.
- ATP + L-Glutamate + H+ <=> ADP + L-Glutamyl 1-phosphate in the cytosol. ATP:L-glutamate 1-phosphotransferase (EC 2.7.2.13), encoded by 47715_._288_._peg_._485.
- 41.2914 ATP + 0.00793966 NAD + 0.00793966 NADP + 0.00793966 CoA + 0.00793966 FAD + 0.00793966 Pyridoxal phosphate + 0.00793966 S-Adenosyl-L-methionine + 0.261005 L-Glutamate + 0.00793966 Heme + 0.00793966 Mn2+ + 0.409331 Glycine + 0.00793966 Zn2+ + 0.267561 L-Alanine + 0.0424026 GTP + 0.323695 L-Lysine + 0.148326 L-Aspartate + 0.00793966 GSH + 0.00793966 Sulfate + 0.193398 L-Arginine + 0.0261242 CTP + 0.261005 L-Glutamine + 0.216753 L-Serine + 0.00793966 TPP + 0.00793966 Cu2+ + 0.113498 L-Methionine + 0.0282247 UTP + 0.00793966 Ca2+ + 0.0544956 L-Tryptophan + 0.176189 L-Phenylalanine + 41.257 H+ + 0.11104 L-Tyrosine + 0.056954 L-Cysteine + 0.00793966 Tetrahydrofolate + 0.00793966 Cl- + 0.34746 L-Leucine + 0.0143509 dATP + 0.00793966 Putrescine + 0.0819482 L-Histidine + 0.161028 L-Proline + 0.148326 L-Asparagine + 0.00793966 Co2+ + 0.307716 L-Valine + 0.186842 L-Threonine + 0.00793966 Calomide + 0.00793966 10-Formyltetrahydrofolate + 0.00793966 K+ + 0.00793966 Riboflavin + 0.0125234 dGTP + 0.00793966 Mg + 0.00793966 Spermidine + 0.270429 L-Isoleucine + 0.00793966 5-Methyltetrahydrofolate + 0.0125234 dCTP + 0.0143509 TTP + 0.00793966 Siroheme + 0.00180606 Bactoprenyl diphosphate + 0.00793966 Fe2+ + 0.00793966 fe3 + 0.00180606 tcam + 0.00793966 ACP + 0.00793966 2-Demethylmenaquinone 8 + 0.00793966 Menaquinone 8 + 0.00858713 phosphatidylethanolamine dioctadecanoyl + 0.00858713 Phosphatidylglycerol dioctadecanoyl + 0.00793966 Ubiquinone-8 + 0.00180606 Peptidoglycan polymer (n subunits) + 0.00180606 glycerol teichoic acid (n=45), linked, unsubstituted + 0.00180606 glycerol teichoic acid (n=45), linked, D-ala substituted + 0.00180606 glycerol teichoic acid (n=45), linked, glucose substituted + 0.00858713 Diisoheptadecanoylphosphatidylethanolamine + 0.00858713 Dianteisoheptadecanoylphosphatidylethanolamine + 0.00858713 Diisoheptadecanoylphosphatidylglycerol + 0.00858713 Dianteisoheptadecanoylphosphatidylglycerol + 0.00180606 Stearoyllipoteichoic acid (n=24), linked, unsubstituted + 0.00180606 Isoheptadecanoyllipoteichoic acid (n=24), linked, unsubstituted + 0.00180606 Anteisoheptadecanoyllipoteichoic acid (n=24), linked, unsubstituted + 0.00180606 Stearoyllipoteichoic acid (n=24), linked, glucose substituted + 0.00180606 Isoheptadecanoyllipoteichoic acid (n=24), linked, glucose substituted + 0.00180606 Anteisoheptadecanoyllipoteichoic acid (n=24), linked, glucose substituted + 0.00180606 Stearoyllipoteichoic acid (n=24), linked, N-acetyl-D-glucosamine + 0.00180606 Isoheptadecanoyllipoteichoic acid (n=24), linked, N-acetyl-D-glucosamine + 0.00180606 Anteisoheptadecanoyllipoteichoic acid (n=24), linked, N-acetyl-D-glucosamine + 0.00180606 Stearoyllipoteichoic acid (n=24), linked, D-alanine substituted + 0.00180606 Isoheptadecanoyllipoteichoic acid (n=24), linked, D-alanine substituted + 0.00180606 Anteisoheptadecanoyllipoteichoic acid (n=24), linked, D-alanine substituted + 0.00858713 Stearoylcardiolipin (B. subtilis) + 0.00858713 Isoheptadecanoylcardiolipin (B. subtilis) + 0.00858713 Anteisoheptadecanoylcardiolipin (B. subtilis) + Protein biosynthesis + DNA replication + RNA transcription => 45.354 H2O + 41.257 ADP + 41.2491 Phosphate + 0.184895 PPi + 0.00793966 Dimethylbenzimidazole + 0.00793966 Cobinamide + Biomass + 0.00793966 apo-ACP + 0.00722423 Peptidoglycan polymer (n-1 subunits) in the cytosol. GramPositiveBiomass auto biomass, no gene assigned.
- Undecaprenyl-diphospho-N-acetylmuramoyl--N-acetylglucosamine-L-ala-D-glu-meso-2-6-diaminopimeloyl-D-ala-D-ala + Peptidoglycan polymer (n-1 subunits) <=> Bactoprenyl diphosphate + Peptidoglycan polymer (n subunits) in the cytosol. Peptidoglycan subunit synthesis, encoded by 47715_._288_._peg_._2689 or 47715_._288_._peg_._3005 or 47715_._288_._peg_._616.
- Prenol-45n teichoic acid-glucose substituted + Peptidoglycan polymer (n-1 subunits) => H+ + Undecaprenylphosphate + glycerol teichoic acid (n=45), linked, glucose substituted in the cytosol. Teichoic acid (glucose substituted) export (EC 3.6.3.40), no gene assigned.
- Prenol-45n teichoic acid + Peptidoglycan polymer (n-1 subunits) => H+ + Undecaprenylphosphate + glycerol teichoic acid (n=45), linked, unsubstituted in the cytosol. Teichoic acid (unsubstituted) export (EC 3.6.3.40), no gene assigned.
- Prenol-45n teichoic acid-alanine substituted + Peptidoglycan polymer (n-1 subunits) => H+ + Undecaprenylphosphate + glycerol teichoic acid (n=45), linked, D-ala substituted in the cytosol. Teichoic acid (D-alanine substituted) export (EC 3.6.3.40), no gene assigned.
- H2O + ala-L-Thr-L <=> L-Alanine + L-Threonine in the cytosol. methionyl aminopeptidase, encoded by (47715_._288_._peg_._352 or 47715_._288_._peg_._353) or (47715_._288_._peg_._1094 or 47715_._288_._peg_._2790).
- H2O + Ala-Gln <=> L-Alanine + L-Glutamine in the cytosol. aminopeptidase (EC 3.4.13.18), encoded by (47715_._288_._peg_._352 or 47715_._288_._peg_._353) or (47715_._288_._peg_._1094 or 47715_._288_._peg_._2790).
- H2O + ala-L-asp-L <=> L-Alanine + L-Aspartate in the cytosol. aminopeptidase (EC 3.4.13.18), encoded by (47715_._288_._peg_._352 or 47715_._288_._peg_._353) or (47715_._288_._peg_._1094 or 47715_._288_._peg_._2790).
- H2O + Ala-His <=> L-Alanine + L-Histidine in the cytosol. aminopeptidase (EC 3.4.13.18), encoded by (47715_._288_._peg_._352 or 47715_._288_._peg_._353) or (47715_._288_._peg_._1094 or 47715_._288_._peg_._2790).
- H2O + H+ + met-L-ala-L <=> L-Alanine + L-Methionine in the cytosol. methionyl aminopeptidase, encoded by (47715_._288_._peg_._352 or 47715_._288_._peg_._353) or (47715_._288_._peg_._1094 or 47715_._288_._peg_._2790).
- H2O + Gly-Met <=> Glycine + L-Methionine in the cytosol. aminopeptidase (EC 3.4.13.18), encoded by (47715_._288_._peg_._352 or 47715_._288_._peg_._353) or (47715_._288_._peg_._1094 or 47715_._288_._peg_._2790).
- H2O + Gly-Leu <=> Glycine + L-Leucine in the cytosol. Gly-Leu aminopeptidase (EC 3.4.11.2), encoded by (47715_._288_._peg_._352 or 47715_._288_._peg_._353) or (47715_._288_._peg_._1094 or 47715_._288_._peg_._2790).
- H2O + Glycodeoxycholate <=> Glycine + Deoxycholate in the cytosol. Glycodeoxycholate amidohydrolase (EC 3.5.1.24), encoded by 47715_._288_._peg_._330.
- H2O + gly-asn-L <=> Glycine + L-Asparagine in the cytosol. methionyl aminopeptidase, encoded by (47715_._288_._peg_._352 or 47715_._288_._peg_._353) or (47715_._288_._peg_._1094 or 47715_._288_._peg_._2790).
- H2O + Taurodeoxycholate <=> Taurine + Deoxycholate in the cytosol. Taurodeoxycholate amidohydrolase (EC 3.5.1.24), encoded by 47715_._288_._peg_._330.
- H2O + H+ + N(alpha)-Benzyloxycarbonyl-L-leucine <=> CO2 + L-Leucine + Phenylcarbinol in the cytosol. N(alpha)-Benzyloxycarbonyl-L-leucine urethanehydrolase (EC 3.5.1.64), encoded by 47715_._288_._peg_._2886.
- H2O + 2 NAD + L-Histidinol <=> 2 NADH + 3 H+ + L-Histidine in the cytosol. L-Histidinol:NAD+ oxidoreductase (EC 1.1.1.23), encoded by 47715_._288_._peg_._3049.
- ATP + L-Tyrosine + L-Cysteine + 1-deoxy-D-xylulose5-phosphate => H2O + CO2 + PPi + AMP + L-Alanine + 2 H+ + 4-Methyl-5--2-phosphoethyl-thiazole + 4-Hydroxy-benzylalcohol in the cytosol. thiazole phosphate synthesis, encoded by 47715_._288_._peg_._84.
- H2O + O-Acylcarnitine <=> Carboxylic acid + H+ + Carnitine in the cytosol. O-Acylcarnitine acylhydrolase (EC 3.1.1.28), encoded by 47715_._288_._peg_._554.
- H2O + Acyl-CoA <=> CoA + Carboxylic acid + 2 H+ in the cytosol. Acyl-CoA hydrolase (EC 3.1.2.18, 3.1.2.19, 3.1.2.20), encoded by 47715_._288_._peg_._2484.
- 24 UDP-glucose + Palmitoyllipoteichoic acid (n=24), linked, unsubstituted <=> 24 UDP + Palmitoyllipoteichoic acid (n=24), linked, glucose substituted in the cytosol. palmitoyl-lipoteichoic acid synthesis (n=24), linked, glucose substituted (EC 2.4.1.52), encoded by 47715_._288_._peg_._1097 or 47715_._288_._peg_._1098 or 47715_._288_._peg_._2166 or 47715_._288_._peg_._2167 or 47715_._288_._peg_._2894 or 47715_._288_._peg_._2895.
- ATP + CoA + fa6 => PPi + AMP + fa6coa in the cytosol. FACOAL160(ISO) (EC 6.2.1.3), encoded by 47715_._288_._peg_._2001.
- CoA + 2 H+ + 14-methyl-pentadecanoyl-ACP <=> fa6coa + ACP in the cytosol. 14-methyl-pentadecanoyl-ACP:[acyl-carrier-protein] transferase (EC 2.3.1.0), encoded by 47715_._288_._peg_._2332.
- CoA + Myristoyl-ACP <=> Myristoyl-CoA + ACP in the cytosol. [Acyl-carrier-protein] acetyltransferase, encoded by 47715_._288_._peg_._2332.
- CoA + H+ + Octodecanoyl-ACP <=> strcoa + ACP in the cytosol. stearyl-ACP:[acyl-carrier-protein] transferase (EC 2.3.1.3), encoded by 47715_._288_._peg_._2332.
- CoA + 2 H+ + 13-methyl-tetra-decanoyl-ACP <=> fa3coa + ACP in the cytosol. 13-methyl-tetra-decanoyl-ACP:[acyl-carrier-protein] transferase (EC 2.3.1.0), encoded by 47715_._288_._peg_._2332.
- 2-Methylbutyryl-CoA + ACP <=> CoA + H+ + 2-methylbutyryl-ACP in the cytosol. 2-methylbutanoyl-CoA:[acyl-carrier-protein] transferase (EC 2.3.1.0), encoded by 47715_._288_._peg_._2332.
- Malonyl-acyl-carrierprotein- + 2-methylbutyryl-ACP => CO2 + ACP + 4-methyl-3-oxo-hexanoyl-ACP in the cytosol. 4-methyl-3-oxo-hexanoyl-ACP:malonyl-[acyl-carrier-protein] C-acyltransferase (decarboxylating) (EC 2.3.1.0), encoded by 47715_._288_._peg_._2329 and 47715_._288_._peg_._2334.
- Isobutyryl-CoA + ACP <=> CoA + H+ + isobutyryl-ACP in the cytosol. 2-methylpropionyl-CoA:[acyl-carrier-protein] transferase (EC 2.3.1.0), encoded by 47715_._288_._peg_._2332.
- Malonyl-acyl-carrierprotein- + isobutyryl-ACP => CO2 + ACP + 4-methyl-3-oxo-pentanoyl-ACP in the cytosol. 2-methylpropionyl-ACP:malonyl-[acyl-carrier-protein] C-acyltransferase (decarboxylating) (EC 2.3.1.0), encoded by 47715_._288_._peg_._2329 and 47715_._288_._peg_._2334.
- CoA + 2 H+ + 14-methyl-hexa-decanoyl-ACP <=> fa12coa + ACP in the cytosol. 14-methyl-hexa-decanoyl-ACP:[acyl-carrier-protein] transferase (EC 2.3.1.0), encoded by 47715_._288_._peg_._2332.
- fa12coa + 1-anteisoheptadecanoyl-sn-glycerol 3-phosphate => CoA + H+ + 1,2-dianteisoheptadecanoyl-sn-glycerol 3-phosphate in the cytosol. anteisoheptadecanoyl-1-acylglycerol-3-phosphate O-acyltransferase (EC 2.3.1.51), no gene assigned.
- ATP + 1,2-Dianteisoheptadecanoyl-sn-glycerol <=> ADP + 1,2-dianteisoheptadecanoyl-sn-glycerol 3-phosphate in the cytosol. anteisoheptadecanoyl-Diacylglycerol kinase (EC 2.7.1.107), encoded by 47715_._288_._peg_._2930.
- CTP + 1,2-dianteisoheptadecanoyl-sn-glycerol 3-phosphate <=> PPi + H+ + CDP-1,2-dianteisoheptadecanoylglycerol in the cytosol. anteisoheptadecanoyl-phosphatidate cytidylyltransferase (EC 2.7.7.41), encoded by 47715_._288_._peg_._2859.
- Glycerol-3-phosphate + CDP-1,2-dianteisoheptadecanoylglycerol <=> CMP + Dianteisoheptadecanoylphosphatidylglycerophosphate in the cytosol. anteisoheptadecanoyl-CDPdiacylglycerol:sn-glycerol-3-phosphate 3-phosphatidyltransferase (EC 2.7.8.5), encoded by 47715_._288_._peg_._535.
- H2O + Dianteisoheptadecanoylphosphatidylglycerophosphate => Phosphate + H+ + Dianteisoheptadecanoylphosphatidylglycerol in the cytosol. anteisoheptadecanoyl-Phosphatidylglycerophosphate phosphohydrolase (EC 3.1.3.27), no gene assigned.
- 2 Dianteisoheptadecanoylphosphatidylglycerol => Glycerol + Anteisoheptadecanoylcardiolipin (B. subtilis) in the cytosol. anteisoheptadecanoyl-cardiolipin synthase, no gene assigned.
- H2O + Glycerophosphoglycerol <=> H+ + Glycerol-3-phosphate + Glycerol in the cytosol. Glycerophosphodiester phosphodiesterase (Glycerophosphoglycerol) (EC 3.1.4.46), encoded by 47715_._288_._peg_._1666 or 47715_._288_._peg_._2682 or 47715_._288_._peg_._611.
- Glycerol-3-phosphate + CDP-1,2-diisopentadecanoylglycerol <=> CMP + Diisopentadecanoylphosphatidylglycerophosphate in the cytosol. isopentadecanoyl-CDPdiacylglycerol:sn-glycerol-3-phosphate 3-phosphatidyltransferase (EC 2.7.8.5), encoded by 47715_._288_._peg_._535.
- Glycerol-3-phosphate + CDP-1,2-dianteisopentadecanoylglycerol <=> CMP + Dianteisopentadecanoylphosphatidylglycerophosphate in the cytosol. anteisopentadecanoyl-CDPdiacylglycerol:sn-glycerol-3-phosphate 3-phosphatidyltransferase (EC 2.7.8.5), encoded by 47715_._288_._peg_._535.
- Glycerol-3-phosphate + CDP-1,2-dihexadecanoylglycerol <=> CMP + Phosphatidylglycerophosphate dihexadecanoyl in the cytosol. Phosphatidylglycerol synthase (n-C16:0) (EC 2.7.8.5), encoded by 47715_._288_._peg_._535.
- Glycerol-3-phosphate + CDP-1,2-dioctadec-11-enoylglycerol <=> CMP + Phosphatidylglycerophosphate dioctadec-11-enoyl in the cytosol. Phosphatidylglycerol synthase (n-C18:1) (EC 2.7.8.5), encoded by 47715_._288_._peg_._535.
- Glycerol-3-phosphate + CDP-1,2-diisohexadecanoylglycerol <=> CMP + Diisohexadecanoylphosphatidylglycerophosphate in the cytosol. isohexadecanoyl-CDPdiacylglycerol:sn-glycerol-3-phosphate 3-phosphatidyltransferase (EC 2.7.8.5), encoded by 47715_._288_._peg_._535.
- Glycerol-3-phosphate + Menaquinone 8 => Glycerone-phosphate + Menaquinol 8 in the cytosol. glycerol-3-phosphate dehydrogenase (menaquinone-8) (EC 1.1.99.5), encoded by 47715_._288_._peg_._778.
- Glycerol-3-phosphate + CDP-1,2-dioctadecanoylglycerol <=> CMP + Phosphatidylglycerophosphate dioctadecanoyl in the cytosol. Phosphatidylglycerol synthase (n-C18:0) (EC 2.7.8.5), encoded by 47715_._288_._peg_._535.
- Glycerol-3-phosphate + CDP-1,2-ditetradec-7-enoylglycerol <=> CMP + Phosphatidylglycerophosphate ditetradec-7-enoyl in the cytosol. Phosphatidylglycerol synthase (n-C14:1) (EC 2.7.8.5), encoded by 47715_._288_._peg_._535.
- Glycerol-3-phosphate + CDP-1,2-ditetradecanoylglycerol <=> CMP + Phosphatidylglycerophosphate ditetradecanoyl in the cytosol. Phosphatidylglycerol synthase (n-C14:0) (EC 2.7.8.5), encoded by 47715_._288_._peg_._535.
- Glycerol-3-phosphate + CDP-1,2-diisoheptadecanoylglycerol <=> CMP + Diisoheptadecanoylphosphatidylglycerophosphate in the cytosol. isoheptadecanoyl-CDPdiacylglycerol:sn-glycerol-3-phosphate 3-phosphatidyltransferase (EC 2.7.8.5), encoded by 47715_._288_._peg_._535.
- H2O + Diisoheptadecanoylphosphatidylglycerophosphate => Phosphate + H+ + Diisoheptadecanoylphosphatidylglycerol in the cytosol. isoheptadecanoyl-Phosphatidylglycerophosphate phosphohydrolase (EC 3.1.3.27), no gene assigned.
- 2 Diisoheptadecanoylphosphatidylglycerol => Glycerol + Isoheptadecanoylcardiolipin (B. subtilis) in the cytosol. isoheptadecanoyl-cardiolipin synthase, no gene assigned.
- Glycerol-3-phosphate + CDP-1,2-diisotetradecanoylglycerol <=> CMP + Diisotetradecanoylphosphatidylglycerophosphate in the cytosol. isotetradecanoyl-CDPdiacylglycerol:sn-glycerol-3-phosphate 3-phosphatidyltransferase (EC 2.7.8.5), encoded by 47715_._288_._peg_._535.
- Glycerol-3-phosphate + CDP-1,2-didodecanoylglycerol <=> CMP + Phosphatidylglycerophosphate didodecanoyl in the cytosol. Phosphatidylglycerol synthase (n-C12:0) (EC 2.7.8.5), encoded by 47715_._288_._peg_._535.
- Glycerol-3-phosphate + CDP-1,2-dihexadec-9-enoylglycerol <=> CMP + Phosphatidylglycerophosphate dihexadec-9-enoyl in the cytosol. Phosphatidylglycerol synthase (n-C16:1) (EC 2.7.8.5), encoded by 47715_._288_._peg_._535.
- Glycerol-3-phosphate + fa11coa => CoA + 1-isoheptadecanoyl-sn-glycerol 3-phosphate in the cytosol. isoheptadecanoyl-glycerol-3-phosphate O-acyltransferase (EC 2.3.1.15), no gene assigned.
- fa11coa + 1-isoheptadecanoyl-sn-glycerol 3-phosphate => CoA + H+ + 1,2-diisoheptadecanoyl-sn-glycerol 3-phosphate in the cytosol. isoheptadecanoyl-1-acylglycerol-3-phosphate O-acyltransferase (EC 2.3.1.51), no gene assigned.
- ATP + 1,2-Diisoheptadecanoyl-sn-glycerol <=> ADP + 1,2-diisoheptadecanoyl-sn-glycerol 3-phosphate in the cytosol. isoheptadecanoyl-Diacylglycerol kinase (EC 2.7.1.107), encoded by 47715_._288_._peg_._2930.
- CTP + 1,2-diisoheptadecanoyl-sn-glycerol 3-phosphate <=> PPi + H+ + CDP-1,2-diisoheptadecanoylglycerol in the cytosol. isoheptadecanoyl-phosphatidate cytidylyltransferase (EC 2.7.7.41), encoded by 47715_._288_._peg_._2859.
- L-Serine + CDP-1,2-diisoheptadecanoylglycerol => CMP + 2 H+ + Diisoheptadecanoylphosphatidylserine in the cytosol. isoheptadecanoyl-CDPdiacylglycerol-serine O-phosphatidyltransferase (EC 2.7.8.8), no gene assigned.
- 2 H+ + Diisoheptadecanoylphosphatidylserine => CO2 + Diisoheptadecanoylphosphatidylethanolamine in the cytosol. isoheptadecanoyl-phosphatidylserine decarboxylase (EC 4.1.1.65), no gene assigned.
- Glycerol-3-phosphate + fa12coa => CoA + 1-anteisoheptadecanoyl-sn-glycerol 3-phosphate in the cytosol. anteisoheptadecanoyl-glycerol-3-phosphate O-acyltransferase (EC 2.3.1.15), no gene assigned.
- 2 H+ + Glycerol-3-phosphate + ocdca => H2O + 2-octadecanoyl-sn-glycerol 3-phosphate in the cytosol. Lysophospholipase L2 (2-acylglycerophosphotidate, n-C18:0) (EC 3.1.1.5), no gene assigned.
- H+ + ocdca + 2-octadecanoyl-sn-glycerol 3-phosphate => H2O + 1,2-dioctadecanoyl-sn-glycerol 3-phosphate in the cytosol. Phospholipase A1 (phosphatidate, n-C18:0) (periplasm) (EC 3.1.1.32), no gene assigned.
- CTP + 1,2-dioctadecanoyl-sn-glycerol 3-phosphate <=> PPi + H+ + CDP-1,2-dioctadecanoylglycerol in the cytosol. CDP-diacylglycerol synthetase (n-C18:0) (EC 2.7.7.41), encoded by 47715_._288_._peg_._2859.
- ATP + 1,2-Diacyl-sn-glycerol dioctadecanoyl <=> ADP + 1,2-dioctadecanoyl-sn-glycerol 3-phosphate in the cytosol. diacylglycerol kinase (n-C18:0) (EC 2.7.1.107), encoded by 47715_._288_._peg_._2930.
- L-Serine + CDP-1,2-dianteisoheptadecanoylglycerol => CMP + 2 H+ + Dianteisoheptadecanoylphosphatidylserine in the cytosol. anteisoheptadecanoyl-CDPdiacylglycerol-serine O-phosphatidyltransferase (EC 2.7.8.8), no gene assigned.
- 2 H+ + Dianteisoheptadecanoylphosphatidylserine => CO2 + Dianteisoheptadecanoylphosphatidylethanolamine in the cytosol. anteisoheptadecanoyl-phosphatidylserine decarboxylase (EC 4.1.1.65), no gene assigned.
- CoA + 2 H+ + 12-methyl-tetra-decanoyl-ACP <=> fa4coa + ACP in the cytosol. 12-methyl-tetra-decanoyl-ACP:[acyl-carrier-protein] transferase (EC 2.3.1.0), encoded by 47715_._288_._peg_._2332.
- CoA + 2 H+ + 12-methyl-tridecanoyl-ACP <=> fa1coa + ACP in the cytosol. 12-methyl-tridecanoyl-ACP:[acyl-carrier-protein] transferase (EC 2.3.1.0), encoded by 47715_._288_._peg_._2332.
- CoA + 2 H+ + 15-methyl-hexa-decanoyl-ACP <=> fa11coa + ACP in the cytosol. 15-methyl-hexa-decanoyl-ACP:[acyl-carrier-protein] transferase (EC 2.3.1.0), encoded by 47715_._288_._peg_._2332.
- Isovaleryl-CoA + ACP <=> CoA + H+ + isovaleryl-ACP in the cytosol. 3-methylbutanoyl-CoA:[acyl-carrier-protein] transferase (EC 2.3.1.0), encoded by 47715_._288_._peg_._2332.
- Malonyl-acyl-carrierprotein- + isovaleryl-ACP => CO2 + ACP + 5-methyl-3-oxo-hexanoyl-ACP in the cytosol. 3-methylbutanoyl-ACP:malonyl-[acyl-carrier-protein] C-acyltransferase (decarboxylating) (EC 2.3.1.0), encoded by 47715_._288_._peg_._2329 and 47715_._288_._peg_._2334.
- NADPH + H+ + 5-methyl-3-oxo-hexanoyl-ACP => NADP + 5-methyl-3-hydroxy-hexanoyl-ACP in the cytosol. 5-methyl-3-oxo-hexanoyl-ACP:NADP+ oxidoreductase (EC 1.1.1.0), no gene assigned.
- 5-methyl-3-hydroxy-hexanoyl-ACP => H2O + 5-methyl-trans-hex-2-enoyl-ACP in the cytosol. 5-methyl-3-hydroxy-hexanoyl-ACP hydro-lyase (EC 4.2.1.0), no gene assigned.
- NADPH + H+ + 5-methyl-trans-hex-2-enoyl-ACP => NADP + 5-methyl-hexanoyl-ACP in the cytosol. 5-methyl-trans-hex-2-enoyl-ACP:NADP+ oxidoreductase (A-specific) (EC 1.3.1.0), no gene assigned.
- Malonyl-acyl-carrierprotein- + 5-methyl-hexanoyl-ACP => CO2 + ACP + 7-methyl-3-oxo-octanoyl-ACP in the cytosol. 5-methyl-hexanoyl-ACP:malonyl-[acyl-carrier-protein] C-acyltransferase (decarboxylating) (EC 2.3.1.0), encoded by 47715_._288_._peg_._2329 and 47715_._288_._peg_._2334.
- NADPH + H+ + 7-methyl-3-oxo-octanoyl-ACP => NADP + 7-methyl-3-hydroxy-octanoyl-ACP in the cytosol. 7-methyl-3-oxo-octanoyl-ACP:NADP+ oxidoreductase (EC 1.1.1.0), no gene assigned.
- 7-methyl-3-hydroxy-octanoyl-ACP => H2O + 7-methyl-trans-oct-2-enoyl-ACP in the cytosol. 7-methyl-3-hydroxy-octanoyl-ACP hydro-lyase (EC 4.2.1.0), no gene assigned.
- NADPH + H+ + 7-methyl-trans-oct-2-enoyl-ACP => NADP + 7-methyl-octanoyl-ACP in the cytosol. 7-methyl-trans-oct-2-enoyl-ACP:NADP+ oxidoreductase (A-specific) (EC 1.3.1.0), no gene assigned.
- Malonyl-acyl-carrierprotein- + 7-methyl-octanoyl-ACP => CO2 + ACP + 9-methyl-3-oxo-decanoyl-ACP in the cytosol. 7-methyl-octanoyl-ACP:malonyl-[acyl-carrier-protein] C-acyltransferase (decarboxylating) (EC 2.3.1.0), encoded by 47715_._288_._peg_._2329 and 47715_._288_._peg_._2334.
- NADPH + H+ + 9-methyl-3-oxo-decanoyl-ACP => NADP + 9-methyl-3-hydroxy-decanoyl-ACP in the cytosol. 9-methyl-3-oxo-decanoyl-ACP:NADP+ oxidoreductase (EC 1.1.1.0), no gene assigned.
- 9-methyl-3-hydroxy-decanoyl-ACP => H2O + 9-methyl-trans-dec-2-enoyl-ACP in the cytosol. 9-methyl-3-hydroxy-decanoyl-ACP hydro-lyase (EC 4.2.1.0), no gene assigned.
- NADPH + H+ + 9-methyl-trans-dec-2-enoyl-ACP => NADP + 9-methyl-decanoyl-ACP in the cytosol. 9-methyl-trans-dec-2-enoyl-ACP:NADP+ oxidoreductase (A-specific) (EC 1.3.1.0), no gene assigned.
- Malonyl-acyl-carrierprotein- + 9-methyl-decanoyl-ACP => CO2 + ACP + 11-methyl-3-oxo-dodecanoyl-ACP in the cytosol. 9-methyl-decanoyl-ACP:malonyl-[acyl-carrier-protein] C-acyltransferase (decarboxylating) (EC 2.3.1.0), encoded by 47715_._288_._peg_._2329 and 47715_._288_._peg_._2334.
- NADPH + H+ + 11-methyl-3-oxo-dodecanoyl-ACP => NADP + 11-methyl-3-hydroxy-dodecanoyl-ACP in the cytosol. 11-methyl-3-oxo-dodecanoyl-ACP:NADP+ oxidoreductase (EC 1.1.1.0), no gene assigned.
- 11-methyl-3-hydroxy-dodecanoyl-ACP => H2O + 11-methyl-trans-dodec-2-enoyl-ACP in the cytosol. 11-methyl-3-hydroxy-dodecanoyl-ACP hydro-lyase (EC 4.2.1.0), no gene assigned.
- NADPH + H+ + 11-methyl-trans-dodec-2-enoyl-ACP => NADP + 11-methyl-dodecanoyl-ACP in the cytosol. 11-methyl-trans-dodec-2-enoyl-ACP:NADP+ oxidoreductase (A-specific) (EC 1.3.1.0), no gene assigned.
- Malonyl-acyl-carrierprotein- + 11-methyl-dodecanoyl-ACP => CO2 + ACP + 13-methyl-3-oxo-tetra-decanoyl-ACP in the cytosol. 11-methyl-dodecanoyl-ACP:malonyl-[acyl-carrier-protein] C-acyltransferase (decarboxylating) (EC 2.3.1.0), encoded by 47715_._288_._peg_._2329 and 47715_._288_._peg_._2334.
- NADPH + H+ + 13-methyl-3-oxo-tetra-decanoyl-ACP => NADP + 13-methyl-3-hydroxy-tetra-decanoyl-ACP in the cytosol. 13-methyl-3-oxo-tetra-decanoyl-ACP:NADP+ oxidoreductase (EC 1.1.1.0), no gene assigned.
- 13-methyl-3-hydroxy-tetra-decanoyl-ACP => H2O + 13-methyl-trans-tetra-dec-2-enoyl-ACP in the cytosol. 13-methyl-3-hydroxy-tetra-decanoyl-ACP hydro-lyase (EC 4.2.1.0), no gene assigned.
- NADPH + H+ + 13-methyl-trans-tetra-dec-2-enoyl-ACP => NADP + 13-methyl-tetra-decanoyl-ACP in the cytosol. 13-methyl-trans-tetra-dec-2-enoyl-ACP:NADP+ oxidoreductase (A-specific) (EC 1.3.1.0), no gene assigned.
- Malonyl-acyl-carrierprotein- + 13-methyl-tetra-decanoyl-ACP => CO2 + ACP + 15-methyl-3-oxo-hexa-decanoyl-ACP in the cytosol. 13-methyl-tetra-decanoyl-ACP:malonyl-[acyl-carrier-protein] C-acyltransferase (decarboxylating) (EC 2.3.1.0), encoded by 47715_._288_._peg_._2329 and 47715_._288_._peg_._2334.
- NADPH + H+ + 15-methyl-3-oxo-hexa-decanoyl-ACP => NADP + 15-methyl-3-hydroxy-hexa-decanoyl-ACP in the cytosol. 15-methyl-3-oxo-hexa-decanoyl-ACP:NADP+ oxidoreductase (EC 1.1.1.0), no gene assigned.
- 15-methyl-3-hydroxy-hexa-decanoyl-ACP => H2O + 15-methyl-trans-hexa-dec-2-enoyl-ACP in the cytosol. 15-methyl-3-hydroxy-hexa-decanoyl-ACP hydro-lyase (EC 4.2.1.0), no gene assigned.
- NADPH + H+ + 15-methyl-trans-hexa-dec-2-enoyl-ACP => NADP + 15-methyl-hexa-decanoyl-ACP in the cytosol. 15-methyl-trans-hexa-dec-2-enoyl-ACP:NADP+ oxidoreductase (A-specific) (EC 1.3.1.0), no gene assigned.
- NADPH + H+ + 4-methyl-3-oxo-hexanoyl-ACP => NADP + 4-methyl-3-hydroxy-hexanoyl-ACP in the cytosol. 4-methyl-3-oxo-hexanoyl-ACP:NADP+ oxidoreductase (EC 1.1.1.0), no gene assigned.
- 4-methyl-3-hydroxy-hexanoyl-ACP => H2O + 4-methyl-trans-hex-2-enoyl-ACP in the cytosol. 4-methyl-3-hydroxy-hexanoyl-ACP hydro-lyase (EC 4.2.1.0), no gene assigned.
- NADPH + H+ + 4-methyl-trans-hex-2-enoyl-ACP => NADP + 4-methyl-hexanoyl-ACP in the cytosol. 4-methyl-trans-hex-2-enoyl-ACP:NADP+ oxidoreductase (A-specific) (EC 1.3.1.0), no gene assigned.
- Malonyl-acyl-carrierprotein- + 4-methyl-hexanoyl-ACP => CO2 + ACP + 6-methyl-3-oxo-octanoyl-ACP in the cytosol. 4-methyl-hexanoyl-ACP:malonyl-[acyl-carrier-protein] C-acyltransferase (decarboxylating) (EC 2.3.1.0), encoded by 47715_._288_._peg_._2329 and 47715_._288_._peg_._2334.
- NADPH + H+ + 6-methyl-3-oxo-octanoyl-ACP => NADP + 6-methyl-3-hydroxy-octanoyl-ACP in the cytosol. 6-methyl-3-oxo-octanoyl-ACP:NADP+ oxidoreductase (EC 1.1.1.0), no gene assigned.
- 6-methyl-3-hydroxy-octanoyl-ACP => H2O + 6-methyl-trans-oct-2-enoyl-ACP in the cytosol. 6-methyl-3-hydroxy-octanoyl-ACP hydro-lyase (EC 4.2.1.0), no gene assigned.
- NADPH + H+ + 6-methyl-trans-oct-2-enoyl-ACP => NADP + 6-methyl-octanoyl-ACP in the cytosol. 6-methyl-trans-oct-2-enoyl-ACP:NADP+ oxidoreductase (A-specific) (EC 1.3.1.0), no gene assigned.
- Malonyl-acyl-carrierprotein- + 6-methyl-octanoyl-ACP => CO2 + ACP + 8-methyl-3-oxo-decanoyl-ACP in the cytosol. 6-methyl-octanoyl-ACP:malonyl-[acyl-carrier-protein] C-acyltransferase (decarboxylating) (EC 2.3.1.0), encoded by 47715_._288_._peg_._2329 and 47715_._288_._peg_._2334.
- NADPH + H+ + 8-methyl-3-oxo-decanoyl-ACP => NADP + 8-methyl-3-hydroxy-decanoyl-ACP in the cytosol. 8-methyl-3-oxo-decanoyl-ACP:NADP+ oxidoreductase (EC 1.1.1.0), no gene assigned.
- 8-methyl-3-hydroxy-decanoyl-ACP => H2O + 8-methyl-trans-dec-2-enoyl-ACP in the cytosol. 8-methyl-3-hydroxy-decanoyl-ACP hydro-lyase (EC 4.2.1.0), no gene assigned.
- NADPH + H+ + 8-methyl-trans-dec-2-enoyl-ACP => NADP + 8-methyl-decanoyl-ACP in the cytosol. 8-methyl-trans-dec-2-enoyl-ACP:NADP+ oxidoreductase (A-specific) (EC 1.3.1.0), no gene assigned.
- Malonyl-acyl-carrierprotein- + 8-methyl-decanoyl-ACP => CO2 + ACP + 10-methyl-3-oxo-dodecanoyl-ACP in the cytosol. 8-methyl-decanoyl-ACP:malonyl-[acyl-carrier-protein] C-acyltransferase (decarboxylating) (EC 2.3.1.0), encoded by 47715_._288_._peg_._2329 and 47715_._288_._peg_._2334.
- NADPH + H+ + 10-methyl-3-oxo-dodecanoyl-ACP => NADP + 10-methyl-3-hydroxy-dodecanoyl-ACP in the cytosol. 10-methyl-3-oxo-dodecanoyl-ACP:NADP+ oxidoreductase (EC 1.1.1.0), no gene assigned.
- 10-methyl-3-hydroxy-dodecanoyl-ACP => H2O + 10-methyl-trans-dodec-2-enoyl-ACP in the cytosol. 10-methyl-3-hydroxy-dodecanoyl-ACP hydro-lyase (EC 4.2.1.0), no gene assigned.
- NADPH + H+ + 10-methyl-trans-dodec-2-enoyl-ACP => NADP + 10-methyl-dodecanoyl-ACP in the cytosol. 10-methyl-trans-dodec-2-enoyl-ACP:NADP+ oxidoreductase (A-specific) (EC 1.3.1.0), no gene assigned.
- Malonyl-acyl-carrierprotein- + 10-methyl-dodecanoyl-ACP => CO2 + ACP + 12-methyl-3-oxo-tetra-decanoyl-ACP in the cytosol. 10-methyl-dodecanoyl-ACP:malonyl-[acyl-carrier-protein] C-acyltransferase (decarboxylating) (EC 2.3.1.0), encoded by 47715_._288_._peg_._2329 and 47715_._288_._peg_._2334.
- NADPH + H+ + 12-methyl-3-oxo-tetra-decanoyl-ACP => NADP + 12-methyl-3-hydroxy-tetra-decanoyl-ACP in the cytosol. 12-methyl-3-oxo-tetra-decanoyl-ACP:NADP+ oxidoreductase (EC 1.1.1.0), no gene assigned.
- 12-methyl-3-hydroxy-tetra-decanoyl-ACP => H2O + 12-methyl-trans-tetra-dec-2-enoyl-ACP in the cytosol. 12-methyl-3-hydroxy-tetra-decanoyl-ACP hydro-lyase (EC 4.2.1.0), no gene assigned.
- NADPH + H+ + 12-methyl-trans-tetra-dec-2-enoyl-ACP => NADP + 12-methyl-tetra-decanoyl-ACP in the cytosol. 12-methyl-trans-tetra-dec-2-enoyl-ACP:NADP+ oxidoreductase (A-specific) (EC 1.3.1.0), no gene assigned.
- Malonyl-acyl-carrierprotein- + 12-methyl-tetra-decanoyl-ACP => CO2 + ACP + 14-methyl-3-oxo-hexa-decanoyl-ACP in the cytosol. 12-methyl-tetra-decanoyl-ACP:malonyl-[acyl-carrier-protein] C-acyltransferase (decarboxylating) (EC 2.3.1.0), encoded by 47715_._288_._peg_._2329 and 47715_._288_._peg_._2334.
- NADPH + H+ + 14-methyl-3-oxo-hexa-decanoyl-ACP => NADP + 14-methyl-3-hydroxy-hexa-decanoyl-ACP in the cytosol. 14-methyl-3-oxo-hexa-decanoyl-ACP:NADP+ oxidoreductase (EC 1.1.1.0), no gene assigned.
- 14-methyl-3-hydroxy-hexa-decanoyl-ACP => H2O + 14-methyl-trans-hexa-dec-2-enoyl-ACP in the cytosol. 14-methyl-3-hydroxy-hexa-decanoyl-ACP hydro-lyase (EC 4.2.1.0), no gene assigned.
- NADPH + H+ + 14-methyl-trans-hexa-dec-2-enoyl-ACP => NADP + 14-methyl-hexa-decanoyl-ACP in the cytosol. 14-methyl-trans-hexa-dec-2-enoyl-ACP:NADP+ oxidoreductase (A-specific) (EC 1.3.1.0), no gene assigned.
- => DNA replication in the cytosol. DNA replication, encoded by (47715_._288_._peg_._1454 or 47715_._288_._peg_._1456 or 47715_._288_._peg_._1461 or 47715_._288_._peg_._295) and (47715_._288_._peg_._3121 or 47715_._288_._peg_._7) and 47715_._288_._peg_._1462 and 47715_._288_._peg_._1463 and 47715_._288_._peg_._1467 and 47715_._288_._peg_._1468 and 47715_._288_._peg_._2185 and 47715_._288_._peg_._2191 and 47715_._288_._peg_._2720 and 47715_._288_._peg_._2806 and 47715_._288_._peg_._2827 and 47715_._288_._peg_._3072 and 47715_._288_._peg_._3073 and 47715_._288_._peg_._3081 and 47715_._288_._peg_._3102 and 47715_._288_._peg_._3113 and 47715_._288_._peg_._3114 and 47715_._288_._peg_._397 and 47715_._288_._peg_._45.
- ATP + Guanidinoethyl methyl phosphate <=> ADP + H+ + N'-Phosphoguanidinoethyl methyl phosphate in the cytosol. ATP:guanidinoethyyl-methyl-phosphate phosphotransferase (EC 2.7.3.7), encoded by 47715_._288_._peg_._1837.
- ATP + H+ + ribose-5-phosphate <=> ADP + Ribose 1,5-bisphosphate in the cytosol. ATP:D-ribose-5-phosphate 1-phosphotransferase (EC 2.7.1.18), encoded by 47715_._288_._peg_._226.
- 24 UDP-glucose + Isopentadecanoyllipoteichoic acid (n=24), linked, unsubstituted <=> 24 UDP + Isopentadecanoyllipoteichoic acid (n=24), linked, glucose substituted in the cytosol. isopentadecanoyl-lipoteichoic acid synthesis (n=24), linked, glucose substituted (EC 2.4.1.52), encoded by 47715_._288_._peg_._1097 or 47715_._288_._peg_._1098 or 47715_._288_._peg_._2166 or 47715_._288_._peg_._2167 or 47715_._288_._peg_._2894 or 47715_._288_._peg_._2895.
- CMP-N-acetylneuraminate + GT1a <=> CMP + H+ + GQ1 in the cytosol. rxn03463 (EC 2.4.99.8), encoded by 47715_._288_._peg_._2797.
- Neu5Ac + GT1b <=> H2O + GQ1 in the cytosol. Acylneuraminyl hydrolase (EC 3.2.1.18), encoded by 47715_._288_._peg_._732.
- H2O + LACT <=> D-Glucose + Galactose in the cytosol. Lactose galactohydrolase (EC 3.2.1.108, 3.2.1.23), encoded by 47715_._288_._peg_._1112 or 47715_._288_._peg_._1112.
- H2O + Maltopentaose <=> D-Glucose + Maltotetraose in the cytosol. Maltodextrin glucosidase (maltopentaose), encoded by 47715_._288_._peg_._1737.
- 2 H+ + 2 Glucose-1-phosphate <=> D-Glucose + D-glucose-1,6-biphosphate in the cytosol. D-Glucose-1-phosphate:D-glucose-1-phosphate 6-phosphotransferase (EC 2.7.1.41), encoded by 47715_._288_._peg_._1398 or 47715_._288_._peg_._1405.
- H2O + Maltohexaose <=> D-Glucose + Maltopentaose in the cytosol. Maltodextrin glucosidase (maltohexaose), encoded by 47715_._288_._peg_._1737.
- H2O + Maltotetraose <=> D-Glucose + Amylotriose in the cytosol. Maltodextrin glucosidase (maltotetraose), encoded by 47715_._288_._peg_._1737.
- D-Glucose <=> D-Fructose in the cytosol. D-glucose aldose-ketose-isomerase (EC 5.3.1.5), encoded by 47715_._288_._peg_._255 or 47715_._288_._peg_._318.
- ATP + D-Fructose <=> ADP + H+ + D-fructose-6-phosphate in the cytosol. ATP:D-fructose 6-phosphotransferase (EC 2.7.1.1, 2.7.1.4), encoded by 47715_._288_._peg_._1030.
- ITP + D-fructose-6-phosphate <=> H+ + IDP + D-fructose-1,6-bisphosphate in the cytosol. ITP:D-fructose-6-phosphate 1-phosphotransferase (EC 2.7.1.11), encoded by 47715_._288_._peg_._167.
- UTP + D-fructose-6-phosphate <=> UDP + H+ + D-fructose-1,6-bisphosphate in the cytosol. UTP:D-fructose-6-phosphate 1-phosphotransferase (EC 2.7.1.11), encoded by 47715_._288_._peg_._167.
- ADP + D-fructose-6-phosphate <=> AMP + 2 H+ + D-fructose-1,6-bisphosphate in the cytosol. ADP:D-fructose-6-phosphate 1-phosphotransferase (EC 2.7.1.146), encoded by 47715_._288_._peg_._1069.
- CTP + D-fructose-6-phosphate <=> H+ + CDP + D-fructose-1,6-bisphosphate in the cytosol. CTP:D-fructose-6-phosphate 1-phosphotransferase (EC 2.7.1.11), encoded by 47715_._288_._peg_._167.
- NAD + D-mannitol-1-phosphate <=> NADH + H+ + D-fructose-6-phosphate in the cytosol. D-Mannitol-1-phosphate:NAD+ 5-oxidoreductase (EC 1.1.1.17), encoded by 47715_._288_._peg_._1509 or 47715_._288_._peg_._1509.
- D-mannose-6-phosphate <=> D-fructose-6-phosphate in the cytosol. D-mannose-6-phosphate aldose-ketose-isomerase (EC 5.3.1.8), encoded by 47715_._288_._peg_._1117.
- D-glucose-6-phosphate <=> D-fructose-6-phosphate in the cytosol. D-glucose-6-phosphate aldose-ketose-isomerase (EC 5.3.1.9), encoded by 47715_._288_._peg_._255 or 47715_._288_._peg_._318.